One subsystem of AGORA2 Streptococcus agalactiae MRI Z1 218, a genome-scale metabolic model of Streptococcus agalactiae MRI Z1 218, version 2.01: 13 reactions and 15 genes.

1. 3,4-Dihydroxy-2-butanone-4-phosphate synthase, EC 4.1.99.12
   D-ribulose 5-phosphate(2-) => 3,4-dihydroxy-2-butanone 4-phosphate + Formate + proton  (cytosol)
   Genes: 1154881.3.1755_6.peg

2. riboflavin synthase, EC 2.5.1.9
   4-(1-D-Ribitylamino)-5-aminouracil + 3,4-dihydroxy-2-butanone 4-phosphate => 6,7-Dimethyl-8-(1-D-ribityl)lumazine + 2 Water + hydrogenphosphate  (cytosol)
   Genes: 1154881.3.1756_8.peg

3. riboflavin synthase, EC 2.5.1.9
   2 6,7-Dimethyl-8-(1-D-ribityl)lumazine => 4-(1-D-Ribitylamino)-5-aminouracil + Riboflavin  (cytosol)
   Genes: 1154881.3.1754_10.peg

4. Riboflavin Kinase, EC 2.7.1.26
   ATP + Riboflavin => ADP + FMN + proton  (cytosol)
   Genes: 1154881.3.1972_19_17.peg

5. FMN Adenylyltransferase, EC 2.7.7.2
   ATP + FMN + proton => Flavin adenine dinucleotide oxidized + Diphosphate  (cytosol)
   Genes: 1154881.3.1972_19_17.peg

6. FMN reductase, EC 1.5.1.29
   FMN + proton + Nicotinamide adenine dinucleotide - reduced => Reduced FMN + Nicotinamide adenine dinucleotide  (cytosol)
   Genes: WP_000766632.1 or WP_000673642.1

7. diaminohydroxyphosphoribosylaminopryrimidine deaminase (25drapp), EC 3.5.4.26
   2,5-Diamino-6-(ribosylamino)-4-(3H)-pyrimidinone 5-phosphate + Water + proton => 5-Amino-6-(5-phosphoribosylamino)uracil + Ammonium  (cytosol)
   Genes: 1154881.3.1753_2_5.peg

8. 5-amino-6-(5-phosphoribosylamino)uracil reductase, EC 1.1.1.193
   5-Amino-6-(5-phosphoribosylamino)uracil + proton + Nicotinamide adenine dinucleotide phosphate - reduced => 5-Amino-6-(5-phosphoribitylamino)uracil + Nicotinamide adenine dinucleotide phosphate  (cytosol)
   Genes: 1154881.3.1753_2_5.peg

9. pyrimidine phosphatase, EC 3.1.3.-
   5-Amino-6-(5-phosphoribitylamino)uracil + Water => 4-(1-D-Ribitylamino)-5-aminouracil + hydrogenphosphate  (cytosol)

10. GTP cyclohydrolase II, EC 3.5.4.25
   GTP + 3 Water => 2,5-Diamino-6-hydroxy-4-(5-phosphoribosylamino)-pyrimidine + Formate + 2 proton + Diphosphate  (cytosol)
   Genes: 1154881.3.1755_6.peg

11. diaminohydroxyphosphoribosylaminopyrimidine deaminase, EC 3.5.4.26
   2,5-Diamino-6-hydroxy-4-(5-phosphoribosylamino)-pyrimidine + Water + proton => 5-Amino-6-(5-phosphoribosylamino)uracil + Ammonium  (cytosol)
   Genes: SAG0166_RS0108835 and SAG0166_RS0108835

12. GTP diphosphokinase, EC 2.7.6.5
   ATP + GTP => AMP + Guanosine 3-diphosphate 5-triphosphate + proton  (cytosol)
   Genes: SAG0166_RS0104570 or (SAG0166_RS0109480 or WP_000061344.1 or QOR44_RS09180 [WP_000237872.1] or WP_000449636.1 or SAG0166_RS0106090)

13. 5-Nucleotidase (dTMP), EC 3.1.3.35, 3.1.3.5, 3.1.3.89
   Water + NMN => hydrogenphosphate + N-Ribosylnicotinamide  (cytosol)
   Genes: SAG0166_RS0106070

Genes: 1154881.3.1753_2_5.peg, 1154881.3.1755_6.peg, SAG0166_RS0108835, 1154881.3.1972_19_17.peg, WP_000766632.1, WP_000673642.1, SAG0166_RS0104570, SAG0166_RS0109480, WP_000061344.1, QOR44_RS09180, WP_000449636.1, SAG0166_RS0106090, SAG0166_RS0106070, 1154881.3.1756_8.peg, 1154881.3.1754_10.peg

Subsystem: Vitamin B2 metabolism